# Cardiolipin Biosynthesis CL(11:0/i-15:0/18:0/i-21:0) (SMP0187947)

Organism: Homo sapiens
Category: Metabolite Pathway / Metabolic

## Summary
Cardiolipin (CL) is an important component of the inner mitochondrial membrane where it constitutes about 20% of the total lipid composition. It is essential for the optimal function of numerous enzymes that are involved in mitochondrial energy metabolism (Wikipedia). Cardiolipin biosynthesis occurs mainly in the mitochondria, but there also exists an alternative synthesis route for CDP-diacylglycerol that takes place in the endoplasmic reticulum. This second route may supplement this pathway. All membrane-localized enzymes are coloured dark green in the image. First, dihydroxyacetone phosphate (or glycerone phosphate) from glycolysis is used by the cytosolic enzyme glycerol-3-phosphate dehydrogenase [NAD(+)] to synthesize sn-glycerol 3-phosphate. Second, the mitochondrial outer membrane enzyme glycerol-3-phosphate acyltransferase esterifies an acyl-group to the sn-1 position of sn-glycerol 3-phosphate to form 1-acyl-sn-glycerol 3-phosphate (lysophosphatidic acid or LPA). Third, the enzyme 1-acyl-sn-glycerol-3-phosphate acyltransferase converts LPA into phosphatidic acid (PA or 1,2-diacyl-sn-glycerol 3-phosphate) by esterifying an acyl-group to the sn-2 position of the glycerol backbone. PA is then transferred to the inner mitochondrial membrane to continue cardiolipin synthesis. Fourth, magnesium-dependent phosphatidate cytidylyltransferase catalyzes the conversion of PA into CDP-diacylglycerol. Fifth, CDP-diacylglycerol--glycerol-3-phosphate 3-phosphatidyltransferase synthesizes phosphatidylglycerophosphate (PGP). Sixth, phosphatidylglycerophosphatase and protein-tyrosine phosphatase dephosphorylates PGP to form phosphatidylglycerol (PG). Last, cardiolipin synthase catalyzes the synthesis of cardiolipin by transferring a phosphatidyl group from a second CDP-diacylglycerol to PG. It requires a divalent metal cation cofactor.

## References
PMID 16678169, PMID 21173190, PMID 22409430, PMID 18238778, PMID 16460752, PMID 24549054, PMID 7772607, PMID 14702039, PMID 17974005